Organism: Rattus norvegicus
Category: Metabolic

Steps:
1. NADH + Dihydroxyacetone phosphate + Hydrogen Ion => NAD + Glycerol 3-phosphate; enzyme: Glycerol-3-phosphate dehydrogenase [NAD(+)], cytoplasmic (Gpd1l)
2. Tetradecanoyl-CoA + Glycerol 3-phosphate => Coenzyme A + LPA(14:0/0:0); enzyme: Glycerol-3-phosphate acyltransferase 2, mitochondrial (Gpat2)
3. Transport: LPA(14:0/0:0) [Mitochondrial Outer Membrane] => LPA(14:0/0:0) [Endoplasmic Reticulum Membrane]
4. LPA(14:0/0:0) + Erucoyl-CoA => Coenzyme A + PA(14:0/22:1(13Z)); enzyme: 1-acylglycerol-3-phosphate O-acyltransferase 1
5. Water + PA(14:0/22:1(13Z)) => Phosphate + DG(14:0/22:1(13Z)/0:0); enzyme: Lipin 2
6. Docosadienoyl-CoA + DG(14:0/22:1(13Z)/0:0) => Coenzyme A + TG(14:0/22:1(13Z)/22:2(13Z,16Z)); enzyme: Diacylglycerol O-acyltransferase (Dgat1)

Linked pathways:
Glycolysis via Dihydroxyacetone phosphate

Proteins:
Glycerol-3-phosphate dehydrogenase [NAD(+)] (Gpd1l, D3ZAP9); Glycerol-3-phosphate acyltransferase 2, mitochondrial (Gpat2, D3ZI76); 1-acylglycerol-3-phosphate O-acyltransferase 1; Lipin 2; Diacylglycerol O-acyltransferase 1 (Dgat1, Q9ERM3)

Metabolites:
Coenzyme A; DG(14:0/22:1(13Z)/0:0); Dihydroxyacetone phosphate; Docosadienoyl-CoA; Erucoyl-CoA; Glycerol 3-phosphate; Hydrogen Ion; LPA(14:0/0:0); NAD; NADH; PA(14:0/22:1(13Z)); Phosphate; TG(14:0/22:1(13Z)/22:2(13Z,16Z)); Tetradecanoyl-CoA; Water

Summary:
A triglyceride (TG, triacylglycerol, TAG, or triacylglyceride) is an ester derived from glycerol and three fatty acids. Triglycerides are the main constituents of body fat in humans and other animals, as well as vegetable fat. They are also present in the blood to enable the bidirectional transference of adipose fat and blood glucose from the liver, and are a major component of human skin oils (Wikipedia). De novo biosynthesis of triglycerides is also known as the phosphatidic acid pathway, and it is mainly associated with the liver and adipose tissue. All membrane-localized enzymes are coloured dark green in the image. First, dihydroxyacetone phosphate (or glycerone phosphate) from glycolysis is used by the cytosolic enzyme glycerol-3-phosphate dehydrogenase [NAD(+)] to synthesize sn-glycerol 3-phosphate. Second, the mitochondrial outer membrane enzyme glycerol-3-phosphate acyltransferase esterifies an acyl-group to the sn-1 position of sn-glycerol 3-phosphate to form 1-acyl-sn-glycerol 3-phosphate (lysophosphatidic acid or LPA). The next three steps are localized to the endoplasmic reticulum membrane. The enzyme 1-acyl-sn-glycerol-3-phosphate acyltransferase converts LPA into phosphatidic acid (1,2-diacyl-sn-glycerol 3-phosphate) by esterifying an acyl-group to the sn-2 position of the glycerol backbone. Next, magnesium-dependent phosphatidate phosphatase catalyzes the conversion of phosphatidic acid into diacylglycerol. Last, the enzyme diacylglycerol O-acyltransferase synthesizes triacylglycerol from diacylglycerol and a fatty acyl-CoA.

Pathway: De Novo Triacylglycerol Biosynthesis TG(14:0/22:1(13Z)/22:2(13Z,16Z)) (SMP0088315, PW089334)